One subsystem of Path2Models BMID000000141694, a genome-scale metabolic model of Methanoplanus petrolearius (strain DSM 11571 / OCM 486 / SEBR 4847): 2 reactions and 6 genes.
The model assigns no subsystems; reactions are grouped by the KEGG pathway of their KEGG reaction, so a group may be only a fragment of its pathway. Arrows are two-way because the pipeline did not curate directions.

- H(+) + thioredoxin disulfide + adenosine 3',5'-bisphosphate + HSO(3)(-) <=> thioredoxin + 3'-phosphoadenosine-5'-phosphosulfate in the intracellular. adenosine 3',5'-bisphosphate,sulfite:oxidized-thioredoxin oxidoreductase (3'-phosphoadenosine-5'-phosphosulfate -forming) (EC 1.8.4.8), encoded by MPET_RS04445 [Mpet_0871] or MPET_RS08035 [Mpet_1585] or MetaCyc_GHOF_891_MONOMER or MetaCyc_GHOF_1618_MONOMER or MetaCyc_GHOF_2648_MONOMER.
- H(+) + ATP + sulfate <=> diphosphate(3-) + adenosine 5'-phosphosulfate in the intracellular. ATP:sulfate adenylyltransferase (EC 2.7.7.4), encoded by MetaCyc_GHOF_705_MONOMER.

Subsystem: Sulfur metabolism